Cardiolipin Biosynthesis CL(a-13:0/i-18:0/a-25:0/i-24:0) (SMP0047297, PW048203)

Organism: Homo sapiens
Category: Disease

Description
Cardiolipin (CL) is an important component of the inner mitochondrial membrane where it constitutes about 20% of the total lipid composition. It is essential for the optimal function of numerous enzymes that are involved in mitochondrial energy metabolism. (Wikipedia) Cardiolipin biosynthesis occurs mainly in the mitochondria, but there also exists an alternative synthesis route for CDP-diacylglycerol that takes place in the endoplasmic reticulum. This second route may supplement this pathway. All membrane-localized enzymes are coloured dark green in the image. First, dihydroxyacetone phosphate (or glycerone phosphate) from glycolysis is used by the cytosolic enzyme glycerol-3-phosphate dehydrogenase [NAD(+)] to synthesize sn-glycerol 3-phosphate. Second, the mitochondrial outer membrane enzyme glycerol-3-phosphate acyltransferase esterifies an acyl-group to the sn-1 position of sn-glycerol 3-phosphate to form 1-acyl-sn-glycerol 3-phosphate (lysophosphatidic acid or LPA). Third, the enzyme 1-acyl-sn-glycerol-3-phosphate acyltransferase converts LPA into phosphatidic acid (PA or 1,2-diacyl-sn-glycerol 3-phosphate) by esterifying an acyl-group to the sn-2 position of the glycerol backbone. PA is then transferred to the inner mitochondrial membrane to continue cardiolipin synthesis. Fourth, magnesium-dependent phosphatidate cytidylyltransferase catalyzes the conversion of PA into CDP-diacylglycerol. Fifth, CDP-diacylglycerol--glycerol-3-phosphate 3-phosphatidyltransferase synthesizes phosphatidylglycerophosphate (PGP). Sixth, phosphatidylglycerophosphatase and protein-tyrosine phosphatase dephosphorylates PGP to form phosphatidylglycerol (PG). Last, cardiolipin synthase catalyzes the synthesis of cardiolipin by transferring a phosphatidyl group from a second CDP-diacylglycerol to PG. It requires a divalent metal cation cofactor. Newly synthesized cardiolipins undergo remodeling, a process carried out by the enzyme tafazzin. A mutated tafazzin gene disrupts this post-synthetic remodeling and causes Barth syndrome (BTHS), an X-linked human disease (PMID: 16973164). BTHS patients seem to lack acyl specificity and consequently, many potential cardiolipin species can exist (PMID: 16226238).

Proteins
Phosphatidate cytidylyltransferase 2 (CDS2, O95674); Cardiolipin synthase (CRLS1, Q9UJA2); CDP-diacylglycerol--glycerol-3-phosphate 3-phosphatidyltransferase, mitochondrial (PGS1, Q32NB8); Glycerol-3-phosphate acyltransferase 1, mitochondrial (GPAM, Q9HCL2); Glycerol-3-phosphate dehydrogenase [NAD(+)], cytoplasmic (GPD1, P21695); Phosphatidylglycerophosphatase and protein-tyrosine phosphatase 1 (PTPMT1, Q8WUK0); 1-acyl-sn-glycerol-3-phosphate acyltransferase epsilon (AGPAT5, Q9NUQ2)

Metabolites
Anteisotridecanoyl-CoA; CDP-DG(a-13:0/i-18:0); CDP-DG(a-25:0/i-24:0); CL(a-13:0/i-18:0/a-25:0/i-24:0); Coenzyme A; Cytidine monophosphate; Cytidine triphosphate; Dihydroxyacetone phosphate; Glycerol 3-phosphate; Hydrogen Ion; Isooctadecanoyl-CoA; LPA(a-13:0/0:0); NAD; NADH; PA(a-13:0/i-18:0); PG(a-13:0/i-18:0); PGP(a-13:0/i-18:0); Phosphate; Pyrophosphate; Water

Reactions
1. NADH + Dihydroxyacetone phosphate + Hydrogen Ion => NAD + Glycerol 3-phosphate; enzyme: Glycerol-3-phosphate dehydrogenase [NAD(+)], cytoplasmic (GPD1)
2. Anteisotridecanoyl-CoA + Glycerol 3-phosphate => Coenzyme A + LPA(a-13:0/0:0); enzyme: Glycerol-3-phosphate acyltransferase 1, mitochondrial (GPAM)
3. Isooctadecanoyl-CoA + LPA(a-13:0/0:0) => Coenzyme A + PA(a-13:0/i-18:0); enzyme: 1-acyl-sn-glycerol-3-phosphate acyltransferase epsilon (AGPAT5)
4. Cytidine triphosphate + PA(a-13:0/i-18:0) => CDP-DG(a-13:0/i-18:0) + Pyrophosphate; enzyme: Phosphatidate cytidylyltransferase 2 (CDS2); EC 2.7.7.41
5. CDP-DG(a-13:0/i-18:0) + Glycerol 3-phosphate => Cytidine monophosphate + PGP(a-13:0/i-18:0); enzyme: CDP-diacylglycerol--glycerol-3-phosphate 3-phosphatidyltransferase, mitochondrial (PGS1); EC 2.7.8.5
6. Water + PGP(a-13:0/i-18:0) => PG(a-13:0/i-18:0) + Phosphate; enzyme: Phosphatidylglycerophosphatase and protein-tyrosine phosphatase 1 (PTPMT1)
7. PG(a-13:0/i-18:0) + CDP-DG(a-25:0/i-24:0) => Cytidine monophosphate + CL(a-13:0/i-18:0/a-25:0/i-24:0); enzyme: Cardiolipin synthase (CRLS1)

Linked pathways
Glycolysis via Dihydroxyacetone phosphate

References
PMID 16678169, PMID 21173190, PMID 22409430, PMID 18238778, PMID 16460752, PMID 24549054, PMID 7772607, PMID 14702039, PMID 17974005